Cardiolipin Biosynthesis CL(12:0/12:0/16:1(11Z)/26:1(11Z)) (PW005980)

Organism: Saccharomyces cerevisiae S288C
Source: YMDB

Proteins:
Probable 1-acyl-sn-glycerol-3-phosphate acyltransferase (SLC1, YDL052C, P33333); Glycerol-3-phosphate O-acyltransferase 1 (GPT1, YBL011W, P32784); Glycerol-3-phosphate O-acyltransferase 2 (GPT2, YKR067W, P36148); Lysophospholipid acyltransferase (ALE1, YOR175C, Q08548); CDP-diacylglycerol--glycerol-3-phosphate 3-phosphatidyltransferase (PGS1, YCL004W, P25578); Phosphatidate cytidylyltransferase (CDS1, YBR029C, P38221); Cardiolipin synthase (CRD1, YDL142C, Q07560); Lipase 5 (TGL5, YOR081C, Q12043); Lipase 4 (TGL4, YKR089C, P36165); Phosphatidylglycerophosphatase GEP4, mitochondrial (GEP4, YHR100C, P38812); Taz1p (N1NWI7); Cld1p (N1P9W4); Mitochondrial distribution and morphology protein 35 (MDM35, YKL053C-A, O60200); Mitochondrial distribution and morphology protein 10 (MDM10, YAL010C, P18409); Maintenance of mitochondrial morphology protein 1 (MMM1, YLL006W, P41800); Mitochondrial distribution and morphology protein 34 (MDM34, YGL219C, P53083); Phosphatidate cytidylyltransferase, mitochondrial (TAM41, YGR046W, P53230); Protein UPS1, mitochondrial (UPS1, YLR193C, Q05776); Lysophosphatidic acid:oleoyl-CoA acyltransferase 1 (LOA1, YPR139C, Q06508); Mitochondrial distribution and morphology protein 12 (MDM12, YOL009C, Q92328)

Metabolites:
Coenzyme A; Glycerol 3-phosphate; Pyrophosphate; LPA(16:0/0:0); Cytidine triphosphate; Palmityl-CoA; Dihydroxyacetone phosphate; Cytidine monophosphate; NADPH; NADP; hexadec-2-enoyl-CoA; palmitoyl-CoA; hydron; water; phosphate; PA(16:0/16:1(9Z)); CL(12:0/12:0/16:1(11Z)/26:1(11Z)); 1-MLCL(0:0/16:0/16:0/16:0); 2-MLCL(16:0/16:0/16:0/0:0); CDP-DG(12:0/12:0); CDP-DG(16:1(11Z)/26:1(11Z)); PA(12:0/12:0); PG(12:0/12:0); Glycerone phosphate; PGP(12:0/12:0)

Reactions of these enzymes among the pathway's metabolites:
1. PA(12:0/12:0) + Hydrogen Ion + Cytidine triphosphate => Pyrophosphate + CDP-DG(12:0/12:0); enzyme: Phosphatidate cytidylyltransferase (CDS1), Phosphatidate cytidylyltransferase, mitochondrial (TAM41)
2. CDP-DG(12:0/12:0) + Glycerol 3-phosphate => PGP(12:0/12:0) + Hydrogen Ion + Cytidine monophosphate; enzyme: CDP-diacylglycerol--glycerol-3-phosphate 3-phosphatidyltransferase (PGS1)
3. PGP(12:0/12:0) + Water => Phosphate + PG(12:0/12:0); enzyme: Phosphatidylglycerophosphatase GEP4, mitochondrial (GEP4)
4. PG(12:0/12:0) + CDP-DG(16:1(11Z)/26:1(11Z)) => Cytidine monophosphate + Hydrogen Ion + CL(12:0/12:0/16:1(11Z)/26:1(11Z)); enzyme: Cardiolipin synthase (CRD1)
5. CL(12:0/12:0/16:1(11Z)/26:1(11Z)) => 1-MLCL(0:0/16:0/16:0/16:0); enzyme: Cld1p (N1P9W4)
6. 2-MLCL(16:0/16:0/16:0/0:0) => CL(12:0/12:0/16:1(11Z)/26:1(11Z)); enzyme: Taz1p (N1NWI7)